# Glycerophospholipid metabolism - Ralstonia pickettii 12D
KEGG pathway rpf00564
Organism: Ralstonia pickettii 12D (Prokaryotes > Bacteria > Betaproteobacteria > Ralstonia)
The steps and any description are KEGG's general ones. This genome's genes are matched to them by orthology.
Class: Metabolism > Lipid metabolism

[Phosphatidylethanolamine (PE) biosynthesis, PA => PS => PE (module M00093, complete in this genome)]
Step 1: Phosphatidate => CDP-diacylglycerol. CTP + Phosphatidate <=> Diphosphate + CDP-diacylglycerol (R01799, EC 2.7.7.41). Catalysed by phosphatidate cytidylyltransferase: Rpic12D_1347.
Step 2: CDP-diacylglycerol => Phosphatidylserine. CDP-diacylglycerol + L-Serine <=> CMP + Phosphatidylserine (R01800, EC 2.7.8.8). Catalysed by CDP-diacylglycerol---serine O-phosphatidyltransferase: Rpic12D_1901.
Step 3: Phosphatidylserine => Phosphatidylethanolamine. Phosphatidylserine <=> Phosphatidylethanolamine + CO2 (R02055, EC 4.1.1.65). Catalysed by phosphatidylserine decarboxylase: Rpic12D_1902.

[Further reactions]
- 1,2-Diacyl-sn-glycerol => Phosphatidate. ATP + 1,2-Diacyl-sn-glycerol <=> ADP + Phosphatidate (R02240, EC 2.7.1.107). Catalysed by diacylglycerol kinase (ATP): Rpic12D_1913.
- Phosphatidylcholine => Choline phosphate + 1,2-Diacyl-sn-glycerol. Phosphatidylcholine + H2O <=> 1,2-Diacyl-sn-glycerol + Choline phosphate (R01312, EC 3.1.4.3). Catalysed by phospholipase C: Rpic12D_0182, Rpic12D_2640, Rpic12D_3537.
- sn-Glycero-3-phosphocholine => sn-Glycerol 3-phosphate + Choline. sn-Glycero-3-phosphocholine + H2O <=> Choline + sn-Glycerol 3-phosphate (R01030, EC 3.1.4.46). Catalysed by glycerophosphoryl diester phosphodiesterase: Rpic12D_0393, Rpic12D_1189.
- sn-Glycerol 3-phosphate <=> Glycerone phosphate. sn-Glycerol 3-phosphate + NAD+ <=> Glycerone phosphate + NADH + H+ (R00842, EC 1.1.1.94). Catalysed by glycerol-3-phosphate dehydrogenase (NAD(P)+): Rpic12D_0232.
- 1-Acyl-sn-glycerol 3-phosphate => Phosphatidate. Phosphatidate + CoA <=> 1-Acyl-sn-glycerol 3-phosphate + Acyl-CoA (R02241, EC 2.3.1.51). Catalysed by 1-acyl-sn-glycerol-3-phosphate acyltransferase: Rpic12D_0413, Rpic12D_0572.
- sn-Glycerol 3-phosphate <=> Glycerone phosphate. sn-Glycerol 3-phosphate + NADP+ <=> Glycerone phosphate + NADPH + H+ (R00844, EC 1.1.1.94). Catalysed by glycerol-3-phosphate dehydrogenase (NAD(P)+): Rpic12D_0232.
- sn-Glycerol 3-phosphate <=> Glycerone phosphate. sn-Glycerol 3-phosphate + FAD <=> Glycerone phosphate + FADH2 (R00848, EC 1.1.5.3). Catalysed by glycerol-3-phosphate dehydrogenase: Rpic12D_2980.
- sn-Glycerol 3-phosphate => 1-Acyl-sn-glycerol 3-phosphate. Acyl phosphate + sn-Glycerol 3-phosphate <=> 1-Acyl-sn-glycerol 3-phosphate + Orthophosphate (R12241, EC 2.3.1.275). Catalysed by acyl phosphate:glycerol-3-phosphate acyltransferase: Rpic12D_2417.
- Phosphatidylethanolamine => Ethanolamine phosphate + 1,2-Diacyl-sn-glycerol. Phosphatidylethanolamine + H2O <=> 1,2-Diacyl-sn-glycerol + Ethanolamine phosphate (R02052, EC 3.1.4.3). Catalysed by phospholipase C: Rpic12D_0182, Rpic12D_2640, Rpic12D_3537.
- Ethanolamine <=> Acetaldehyde. Ethanolamine <=> Acetaldehyde + Ammonia (R00749, EC 4.3.1.7). Catalysed by ethanolamine ammonia-lyase large subunit: Rpic12D_4419; ethanolamine ammonia-lyase small subunit: Rpic12D_4418.
- sn-Glycero-3-phosphoethanolamine => Ethanolamine + sn-Glycerol 3-phosphate. sn-Glycero-3-phosphoethanolamine + H2O <=> Ethanolamine + sn-Glycerol 3-phosphate (R01470, EC 3.1.4.46). Catalysed by glycerophosphoryl diester phosphodiesterase: Rpic12D_0393, Rpic12D_1189.
- CDP-diacylglycerol => Phosphatidylglycerophosphate. CDP-diacylglycerol + sn-Glycerol 3-phosphate <=> CMP + Phosphatidylglycerophosphate (R01801, EC 2.7.8.5). Catalysed by CDP-diacylglycerol---glycerol-3-phosphate 3-phosphatidyltransferase: Rpic12D_1002.
- Phosphatidylglycerophosphate => Phosphatidylglycerol. Phosphatidylglycerophosphate + H2O <=> Phosphatidylglycerol + Orthophosphate (R02029, EC 3.1.3.27). Catalysed by phosphatidylglycerophosphatase A: Rpic12D_2605.
- Phosphatidylglycerol => 1,2-Diacyl-sn-glycerol + 1,2-Diacyl-sn-glycerol. Phosphatidylglycerol + H2O <=> 1,2-Diacyl-sn-glycerol + sn-Glycerol 3-phosphate (R02027, EC 3.1.4.3). Catalysed by phospholipase C: Rpic12D_0182, Rpic12D_2640, Rpic12D_3537.
- Phosphatidylglycerol => Cardiolipin. 2 Phosphatidylglycerol <=> Cardiolipin + Glycerol (R07390, EC 2.7.8.-). Catalysed by cardiolipin synthase A/B: Rpic12D_0360, Rpic12D_0625, Rpic12D_4283.
- Phosphatidylglycerol => Cardiolipin. Phosphatidylglycerol + Phosphatidylethanolamine <=> Cardiolipin + Ethanolamine (R11062, EC 2.7.8.-). Catalysed by cardiolipin synthase C: Rpic12D_4284.

[Modules complete in this genome]
- Phosphatidylethanolamine (PE) biosynthesis, PA => PS => PE (M00093)
